Cell Envelope Biosynthesis in Pantoea dispersa
Subsystem of Pantoea.dispersa_12_model (LanCong07/maize), a genome-scale metabolic model of Pantoea dispersa. It holds 6 reactions.
The model file names no subsystems; reactions are grouped by the subsystem or pathway that their identifiers have in BiGG, VMH, KEGG or MetaCyc, so a group may be only a fragment of its pathway.

1. UTP-glucose-1-phosphate uridylyltransferase (irreversible), EC 2.7.7.64, 2.7.7.9
   D-Glucose 1-phosphate + H+ + UTP => Diphosphate + UDPglucose  (cytosol)

2. Undecaprenyl-diphosphatase
   H2O + Undecaprenyl diphosphate => H+ + Phosphate + Undecaprenyl phosphate  (cytosol)

3. Phospho-N-acetylmuramoyl-pentapeptide-transferase (meso-2,6-diaminopimelate), EC 2.7.8.13
   Undecaprenyl phosphate + UDP-N-acetylmuramoyl-L-alanyl-D-glutamyl-meso-2,6-diaminopimeloyl-D-alanyl-D-alanine => Undecaprenyl-diphospho-N-acetylmuramoyl-L-alanyl-D-glutamyl-meso-2,6-diaminopimeloyl-D-alanyl-D-alanine + UMP  (cytosol)

4. UDP-N-acetylglucosamine-N-acetylmuramyl-(pentapeptide)pyrophosphoryl-undecaprenol N-acetylglucosamine transferase, EC 2.4.1.227
   UDP-N-acetyl-D-glucosamine + Undecaprenyl-diphospho-N-acetylmuramoyl-L-alanyl-D-glutamyl-meso-2,6-diaminopimeloyl-D-alanyl-D-alanine => H+ + Undecaprenyl-diphospho-N-acetylmuramoyl-(N-acetylglucosamine)-L-ala-D-glu-meso-2,6-diaminopimeloyl-D-ala-D-ala + UDP  (cytosol)

5. UDP-N-acetylmuramoyl-L-alanyl-D-glutamyl-meso-2,6-diaminopimeloyl-D-alanyl-D-alanine synthetase, EC 6.3.2.10
   D-Alanyl-D-alanine + ATP + UDP-N-acetylmuramoyl-L-alanyl-D-gamma-glutamyl-meso-2,6-diaminopimelate => ADP + H+ + Phosphate + UDP-N-acetylmuramoyl-L-alanyl-D-glutamyl-meso-2,6-diaminopimeloyl-D-alanyl-D-alanine  (cytosol)

Boundary reactions, extracellular space, leaves the system: Undecaprenyl phosphate.